Cardiolipin Biosynthesis CL(14:0/16:1(11Z)/18:1(11Z)/24:1(9Z)) (PW009116)

Organism: Saccharomyces cerevisiae S288C
Source: YMDB

Proteins:
Probable 1-acyl-sn-glycerol-3-phosphate acyltransferase (SLC1, YDL052C, P33333); Glycerol-3-phosphate O-acyltransferase 1 (GPT1, YBL011W, P32784); Glycerol-3-phosphate O-acyltransferase 2 (GPT2, YKR067W, P36148); Lysophospholipid acyltransferase (ALE1, YOR175C, Q08548); CDP-diacylglycerol--glycerol-3-phosphate 3-phosphatidyltransferase (PGS1, YCL004W, P25578); Phosphatidate cytidylyltransferase (CDS1, YBR029C, P38221); Cardiolipin synthase (CRD1, YDL142C, Q07560); Lipase 5 (TGL5, YOR081C, Q12043); Lipase 4 (TGL4, YKR089C, P36165); Phosphatidylglycerophosphatase GEP4, mitochondrial (GEP4, YHR100C, P38812); Taz1p (N1NWI7); Cld1p (N1P9W4); Mitochondrial distribution and morphology protein 35 (MDM35, YKL053C-A, O60200); Mitochondrial distribution and morphology protein 10 (MDM10, YAL010C, P18409); Maintenance of mitochondrial morphology protein 1 (MMM1, YLL006W, P41800); Mitochondrial distribution and morphology protein 34 (MDM34, YGL219C, P53083); Phosphatidate cytidylyltransferase, mitochondrial (TAM41, YGR046W, P53230); Protein UPS1, mitochondrial (UPS1, YLR193C, Q05776); Lysophosphatidic acid:oleoyl-CoA acyltransferase 1 (LOA1, YPR139C, Q06508); Mitochondrial distribution and morphology protein 12 (MDM12, YOL009C, Q92328)

Metabolites:
Coenzyme A; Glycerol 3-phosphate; Pyrophosphate; LPA(16:0/0:0); Cytidine triphosphate; Palmityl-CoA; Dihydroxyacetone phosphate; Cytidine monophosphate; NADPH; NADP; hexadec-2-enoyl-CoA; palmitoyl-CoA; hydron; water; phosphate; PA(16:0/16:1(9Z)); CL(14:0/16:1(11Z)/18:1(11Z)/24:1(9Z)); 1-MLCL(0:0/16:0/16:0/16:0); 2-MLCL(16:0/16:0/16:0/0:0); CDP-DG(14:0/16:1(11Z)); CDP-DG(18:1(11Z)/24:1(9Z)); PA(14:0/16:1(11Z)); PGP(14:0/16:1(11Z)); PG(14:0/16:1(11Z)); Glycerone phosphate

Reactions of these enzymes among the pathway's metabolites:
1. PA(14:0/16:1(11Z)) + Hydrogen Ion + Cytidine triphosphate => Pyrophosphate + CDP-DG(14:0/16:1(11Z)); enzyme: Phosphatidate cytidylyltransferase (CDS1), Phosphatidate cytidylyltransferase, mitochondrial (TAM41)
2. CDP-DG(14:0/16:1(11Z)) + Glycerol 3-phosphate => PGP(14:0/16:1(11Z)) + Hydrogen Ion + Cytidine monophosphate; enzyme: CDP-diacylglycerol--glycerol-3-phosphate 3-phosphatidyltransferase (PGS1)
3. PGP(14:0/16:1(11Z)) + Water => Phosphate + PG(14:0/16:1(11Z)); enzyme: Phosphatidylglycerophosphatase GEP4, mitochondrial (GEP4)
4. PG(14:0/16:1(11Z)) + CDP-DG(18:1(11Z)/24:1(9Z)) => Cytidine monophosphate + Hydrogen Ion + CL(14:0/16:1(11Z)/18:1(11Z)/24:1(9Z)); enzyme: Cardiolipin synthase (CRD1)
5. CL(14:0/16:1(11Z)/18:1(11Z)/24:1(9Z)) => 1-MLCL(0:0/16:0/16:0/16:0); enzyme: Cld1p (N1P9W4)
6. 2-MLCL(16:0/16:0/16:0/0:0) => CL(14:0/16:1(11Z)/18:1(11Z)/24:1(9Z)); enzyme: Taz1p (N1NWI7)